Alanine and aspartate metabolism in Lactococcus garvieae Lg2
Subsystem of AGORA2 Lactococcus garvieae Lg2, a genome-scale metabolic model of Lactococcus garvieae Lg2, version 2.01. It holds 9 reactions and 12 genes.
Reactions are grouped by the subsystem they have in other AGORA2 strains.

1. Argininosuccinate Lyase (ARGSL), EC 4.3.2.1
   N(omega)-(L-Arginino)succinate <-> L-arginine + Fumarate  (cytoplasm)
   Genes: 420890.5.564_25.peg
   Rhea 24023; KEGG R01086; MetaNetX MNXR95948

2. N-Acetyl-L-Aspartate Amidohydrolase (NACASPAH), EC 3.5.1.15
   N-acetyl-L-aspartate(2-) + Water -> Acetate + L-aspartate  (cytoplasm)
   Genes: LCGL_RS19130
   MetaNetX MNXR101806

3. asparagine synthetase (ASNS2), EC 6.3.1.1
   L-aspartate + ATP + Ammonium -> AMP + L-asparagine + proton + Diphosphate  (cytoplasm)
   Genes: 420890.5.1074.peg
   MetaNetX MNXR81756

4. L-Asparagine Amidohydrolase / Cyanoamino Acid Metabolism / Nitrogen Metabolism Ec:3.5.1.1 Ec:3.5.1.38 (r0127)
   L-asparagine + Water -> L-aspartate + Ammonium  (cytoplasm)
   Genes: 420890.5.640_15.peg
   MetaNetX MNXR81754

5. L-aspartate 4-carboxy-lyase (L-alanine-forming) (ASP4DC), EC 4.1.1.12
   L-aspartate + proton <-> L-alanine + Carbon dioxide  (cytoplasm)
   Genes: 420890.5.1290.peg

6. L-alanine dehydrogenase (ALAD_L), EC 1.4.1.1
   L-alanine + Water + Nicotinamide adenine dinucleotide -> proton + Nicotinamide adenine dinucleotide - reduced + Ammonium + Pyruvate  (cytoplasm)
   Genes: 420890.5.188.peg or 420890.5.789.peg or 420890.5.1214.peg or 420890.5.1806.peg

7. Alanine Racemase (ALAR), EC 5.1.1.1
   L-alanine <-> D-alanine  (cytoplasm)
   Genes: 420890.5.579.peg
   Rhea 20252; KEGG R00401; MetaNetX MNXR95693

8. D-alanine--D-alanine ligase (EC 6.3.2.4) (ALAALA)
   2 D-alanine + ATP -> ADP + D-Alanyl-D-alanine + proton + hydrogenphosphate  (cytoplasm)
   MetaNetX MNXR614

9. Aspartate Transaminase (ASPTA), EC 2.6.1.1
   2-Oxoglutarate + L-aspartate <-> L-glutamate + Oxaloacetate  (cytoplasm)
   Genes: 420890.5.1479.peg or 420890.5.94.peg
   Rhea 21827; KEGG R00355; MetaNetX MNXR96079

Genes: 420890.5.188.peg, 420890.5.789.peg, 420890.5.1214.peg, 420890.5.1806.peg, 420890.5.579.peg, 420890.5.564_25.peg, 420890.5.1074.peg, 420890.5.1290.peg, 420890.5.1479.peg, 420890.5.94.peg, LCGL_RS19130, 420890.5.640_15.peg